Pantothenate and CoA biosynthesis in Listeria monocytogenes serotype 1/2a str. 10-0813
Subsystem of 1196166.3 (emmamglass/PATHGENN), a genome-scale metabolic model of Listeria monocytogenes serotype 1/2a str. 10-0813. It holds 13 reactions and 13 genes.
The model file names no subsystems; reactions are grouped by the subsystem or pathway that their identifiers have in BiGG, VMH, KEGG or MetaCyc, so a group may be only a fragment of its pathway.
Gene identifiers with a prefix, such as lmn:LM5578_2208, appear to be sequence matches in KEGG and can belong to other species.

- 2 Pyruvate + H+ => CO2 + ALCTT in the cytosol. Acetolactate Synthase (EC 2.2.1.6), encoded by lmn:LM5578_2208 or lmo:lmo1985 or lmo:lmo1984.
- NADPH + H+ + ALCTT <=> 2,3-Dihydroxy-isovalerate + NADP in the cytosol. 2,3-Dihydroxy-3-Methylbutanoate:Nadp+ Oxidoreductase (Isomerizing) (EC 1.1.1.86), encoded by lmt:LMRG_01134.
- 2,3-Dihydroxy-isovalerate => H2O + 3-Methyl-2-oxobutanoate in the cytosol. 2,3-Dihydroxy-3-methylbutanoate hydro-lyase (EC 4.2.1.9), encoded by lmo:lmo1983.
- 5-10-Methylenetetrahydrofolate + H2O + 3-Methyl-2-oxobutanoate <=> Tetrahydrofolate + 2-Dehydropantoate in the cytosol. 3-CH3-2-OXOBUTANOATE-OH-CH3-XFER-RXN (EC 2.1.2.11), encoded by lmo:lmo1902.
- NADP + Pantoate <=> NADPH + H+ + 2-Dehydropantoate in the cytosol. (R)-Pantoate:NADP+ 2-oxidoreductase (EC 1.1.1.169), encoded by lmt:LMRG_01195.
- Pantetheine + ATP <=> Phosphopantetheine + ADP + H+ in the cytosol. ATP:pantothenate 4'-phosphotransferase (EC 2.7.1.33, 2.7.1.34), encoded by lmt:LMRG_02643 or lmo:lmo0922.
- Phosphopantetheine + ATP => Dephospho-CoA + PPi in the cytosol. Pantetheine-Phosphate Adenylyltransferase (EC 2.7.7.3), encoded by lmt:LMRG_01202.
- ATP + Dephospho-CoA => ADP + CoA + H+ in the cytosol. Dephospho-Coa Kinase (EC 2.7.1.24), encoded by lmt:LMRG_01404.
- PAN + ATP <=> 4-phosphopantothenate + ADP + H+ in the cytosol. ATP:pantothenate 4'-phosphotransferase (EC 2.7.1.33), encoded by lmt:LMRG_02643 or lmo:lmo0922.
- 4-phosphopantothenate + CTP + L-Cysteine => PPi + CMP + 2 H+ + (R)-4'-Phosphopantothenoyl-L-cysteine in the cytosol. (R)-4'-Phosphopantothenate:L-Cysteine Ligase (EC 6.3.2.5), encoded by lmo:lmo1825.
- N-Pantothenoylcysteine + ATP <=> (R)-4'-Phosphopantothenoyl-L-cysteine + ADP + H+ in the cytosol. ATP:pantothenate 4'-phosphotransferase (EC 2.7.1.33), encoded by lmt:LMRG_02643 or lmo:lmo0922.
- (R)-4'-Phosphopantothenoyl-L-cysteine + H+ => CO2 + Phosphopantetheine in the cytosol. N-[(R)-4'-Phosphopantothenoyl]-L-cysteine carboxy-lyase (EC 4.1.1.36), encoded by lmo:lmo1825.
- apo-ACP + CoA <=> Adenosine 3-5-bisphosphate + ACP in the cytosol. CoA:apo-[acyl-carrier-protein] pantetheinephosphotransferase (EC 2.7.8.-, 2.7.8.7), encoded by lmo:lmo0885.